One subsystem of Lactobacillus sp. UMNPBX8 (Tjmoutinho/Lactobacillus), a genome-scale metabolic model of Lactobacillus sp. UMNPBX8: 11 reactions and 12 genes.
The model file names no subsystems; reactions are grouped by the subsystem or pathway that their identifiers have in BiGG, VMH, KEGG or MetaCyc, so a group may be only a fragment of its pathway.

reaction | equation | compartment | EC | gene rule | PMID
alpha,alpha-Trehalose:orthophosphate beta-D-glucosyltransferase | Phosphate + TRHL ⇌ D-Glucose + beta-D-Glucose 1-phosphate | cytosol | 2.4.1.64 | 2042039_._3_._peg_._415 | -
Maltose:phosphate 1-beta-D-glucosyltransferase | Phosphate + Maltose ⇌ D-Glucose + beta-D-Glucose 1-phosphate | cytosol | 2.4.1.8 | 2042039_._3_._peg_._415 | -
alpha,alpha-Trehalose-6-phosphate phosphoglucohydrolase | H2O + Trehalose 6-phosphate ⇌ D-Glucose + D-glucose-6-phosphate | cytosol | 3.2.1.122, 3.2.1.93 | 2042039_._3_._peg_._961 | -
Maltodextrin glucosidase (maltotriose) | H2O + Amylotriose ⇌ D-Glucose + Maltose | cytosol | 2.4.1.8, 3.2.1.20 | 2042039_._3_._peg_._163 or 2042039_._3_._peg_._417 | -
maltose glucohydrolase | H2O + Maltose → 2 D-Glucose | cytosol | 3.2.1.20 | (2042039_._3_._peg_._163 or 2042039_._3_._peg_._417) or (2042039_._3_._peg_._2244 or 2042039_._3_._peg_._79) | -
beta-D-Glucose 1-phosphate 1,6-phosphomutase | beta-D-Glucose 1-phosphate ⇌ beta-D-Glucose 6-phosphate | cytosol | 5.4.2.6 | 2042039_._3_._peg_._414 or 2042039_._3_._peg_._414 | -
cellobiose glucohydrolase | H2O + CELB → 2 beta-D-Glucose | cytosol | 3.2.1.21 | 2042039_._3_._peg_._360 or 2042039_._3_._peg_._512 | -
Maltose-6'-phosphate 6-phosphoglucohydrolase | H2O + maltose-6-phosphate → D-Glucose + D-glucose-6-phosphate | cytosol | 3.2.1.122 | 2042039_._3_._peg_._2167 | -
cellobiose glucohydrolase | H2O + CELB → 2 D-Glucose | cytosol | 3.2.1.21, 3.2.1.74 | 2042039_._3_._peg_._360 or 2042039_._3_._peg_._512 | -
sucrose:phosphate alpha-D-glucosyltransferase | Phosphate + Sucrose ⇌ D-Fructose + Glucose-1-phosphate | cytosol | 2.4.1.7 | 2042039_._3_._peg_._570 | -
3-phospho-D-glyceroyl-phosphate:alpha-D-glucose-1-phosphate 6-phosphotransferase | H+ + Glucose-1-phosphate + 1,3-Bisphospho-D-glycerate ⇌ 3-Phosphoglycerate + alpha-D-glucose-1,6-biphosphate | cytosol | 2.7.1.106 | 2042039_._3_._peg_._1996 | -

Genes: 2042039_._3_._peg_._163, 2042039_._3_._peg_._417, 2042039_._3_._peg_._2244, 2042039_._3_._peg_._79, 2042039_._3_._peg_._415, 2042039_._3_._peg_._360, 2042039_._3_._peg_._512, 2042039_._3_._peg_._1996, 2042039_._3_._peg_._414, 2042039_._3_._peg_._961, 2042039_._3_._peg_._2167, 2042039_._3_._peg_._570

Subsystem: Starch and sucrose metabolism